iMK1208 (Sco-GEM): Glutamate metabolism
Organism: Streptomyces coelicolor A3(2)
5 reactions and 8 genes.
The model file names no subsystems; reactions are grouped by the subsystem or pathway that their identifiers have in BiGG, VMH, KEGG or MetaCyc, so a group may be only a fragment of its pathway.

1. Glutamate Decarboxylase (GLUDC), EC 4.1.1.15
   L-Glutamate + H+ => 4-Aminobutanoate + CO2  (cytoplasm)
   Genes: SCO3416

2. glutamate dehydrogenase (NAD, irreversible) (GLUDxi), EC 1.4.1.2, 1.4.1.3, 1.4.1.4
   L-Glutamate + H2O + NAD+ => 2-Oxoglutarate + H+ + NADH + Ammonium  (cytoplasm)
   Genes: SCO2999

3. glutamate synthase (NADH2) (GLUSx), EC 1.4.1.14
   2-Oxoglutarate + L-Glutamine + H+ + NADH => 2 L-Glutamate + NAD+  (cytoplasm)
   Genes: SCO1977 or (SCO2025 and SCO2026)

4. glutamine synthetase (GLNS), EC 6.3.1.2
   ATP + L-Glutamate + Ammonium => ADP + L-Glutamine + H+ + Phosphate  (cytoplasm)
   Genes: SCO2198 or SCO2210

5. glutaminase (GLUN), EC 1.4.1.13, 1.4.7.1, 3.5.1.2
   L-Glutamine + H2O => L-Glutamate + Ammonium  (cytoplasm)
   Genes: SCO7049